# Two-component system - Halomonas sp. FeN2
KEGG pathway hafn02020
Organism: Halomonas sp. FeN2 (Prokaryotes > Bacteria > other Gammaproteobacteria > Halomonas)
The steps and any description are KEGG's general ones. This genome's genes are matched to them by orthology.
Only part of this genome's gene assignments is listed here.
Class: Environmental Information Processing > Signal transduction

## Interactions and regulation (reference wiring, genes placed by orthology)
  Orthophosphate is linked to phoR (relation type not given).
  phoR activates phoB by phosphorylation.
  Nitrate/Nitrite is linked to KF947_01395 [narX] (relation type not given).
  KF947_01395 [narX] activates narL by phosphorylation.
  narL represses expression of frdA, KF947_08155 [frdB] and KF947_08150 [frdC].
  narL induces expression of KF947_01240 [narG], narH and narI.
  csrA induces expression of KF947_20495 [barA].
  KF947_20495 [barA] activates uvrY by phosphorylation.
  L-Noradrenaline/L-Adrenaline activates KF947_01165 [qseC]/KF947_11355 [qseC]/KF947_18795 [qseC].
  KF947_01165 [qseC]/KF947_11355 [qseC]/KF947_18795 [qseC] activates KF947_01170 [qseB] by phosphorylation.
  KF947_01170 [qseB] induces expression of flhD and flhC.
  Nitrogen is linked to glnL (relation type not given).
  glnL activates ntrC by phosphorylation.
  ntrC induces expression of glnA.
  Succinate/(S)-Malate/L-Aspartate is linked to KF947_11925 [dctB] (relation type not given).
  L-Noradrenaline/L-Adrenaline is linked to KF947_01165 [qseC]/KF947_11355 [qseC]/KF947_18795 [qseC] (relation type not given).
  The complex of cheA/KF947_07820 [cheA] + KF947_12175 [aer]/KF947_12170 [tsr]/KF947_18770 [mcp] activates cheB/KF947_12185 [cheB] by phosphorylation.
  cheB/KF947_12185 [cheB] inhibits KF947_12175 [aer]/KF947_12170 [tsr]/KF947_18770 [mcp] by demethylation.
  KF947_07815 [cheR]/KF947_12180 [cheR] activates KF947_12175 [aer]/KF947_12170 [tsr]/KF947_18770 [mcp] by methylation.

## Genes
  KF947_07055: NAD-dependent malic enzyme [K00027; EC 1.1.1.38]
  frdA (KF947_08160): (GenBank) fumarate reductase (quinol) flavoprotein subunit [K00244; EC 1.3.5.1]
  KF947_08155: succinate dehydrogenase/fumarate reductase iron-sulfur subunit [K00245; EC 1.3.5.1]
  KF947_08150: fumarate reductase subunit C [K00246]
  KF947_01240: nitrate reductase subunit alpha [K00370; EC 1.7.5.1, 1.7.99.-]
  narH (KF947_01235): (GenBank) nitrate reductase subunit beta [K00371; EC 1.7.5.1, 1.7.99.-]
  narI (KF947_01225): (GenBank) respiratory nitrate reductase subunit gamma [K00374; EC 1.7.5.1, 1.7.99.-]
  ccoN (KF947_06245): (GenBank) cytochrome-c oxidase, cbb3-type subunit I [K00404; EC 7.1.1.9]
  ccoO (KF947_06250): cytochrome c oxidase cbb3-type subunit II [K00405]
  ccoP (KF947_06260): cytochrome c oxidase cbb3-type subunit III [K00406]
  petA (KF947_20005): (GenBank) ubiquinol-cytochrome c reductase iron-sulfur subunit [K00411; EC 7.1.1.8]
  cydX (KF947_06825): (GenBank) cytochrome bd-I oxidase subunit CydX [K00424; EC 7.1.1.7]
  KF947_06835: cytochrome ubiquinol oxidase subunit I [K00425; EC 7.1.1.7]
  KF947_21985: cytochrome ubiquinol oxidase subunit I [K00425; EC 7.1.1.7]
  cydB (KF947_06830): (GenBank) cytochrome d ubiquinol oxidase subunit II [K00426; EC 7.1.1.7]
  cydB (KF947_21990): (GenBank) cytochrome d ubiquinol oxidase subunit II [K00426; EC 7.1.1.7]
  KF947_07815: protein-glutamate O-methyltransferase CheR [K00575; EC 2.1.1.80]
  KF947_12180: chemotaxis protein CheR [K00575; EC 2.1.1.80]
  bktB (KF947_02890): (GenBank) beta-ketothiolase BktB [K00626; EC 2.3.1.9]
  KF947_02995: acetyl-CoA C-acyltransferase [K00626; EC 2.3.1.9]
  KF947_10730: thiolase family protein [K00626; EC 2.3.1.9]
  KF947_13355: acetyl-CoA C-acetyltransferase [K00626; EC 2.3.1.9]
  KF947_14280: [protein-PII] uridylyltransferase [K00990; EC 2.7.7.59]
  KF947_02040: glutaminase [K01425; EC 3.5.1.2]
  KF947_12715: beta-lactamase [K01467; EC 3.5.2.6]
  glnA (KF947_12770): (GenBank) glutamate--ammonia ligase [K01915; EC 6.3.1.2]
  KF947_00105: COX15/CtaA family protein [K02259; EC 1.17.99.9]
  dnaA (KF947_11590): chromosomal replication initiator protein [K02313]
  flgM (KF947_11975): negative regulator of flagellin synthesis FlgM [K02398]
  flhC (KF947_12145): flagellar transcriptional activator FlhC [K02402]
  flhD (KF947_12140): flagellar transcriptional activator FlhD [K02403]
  KF947_18770: cache domain-containing protein [K03406]
  KF947_07820: hybrid sensor histidine kinase/response regulator [K03407; EC 2.7.13.3]
  cheA (KF947_12160): (GenBank) chemotaxis protein CheA [K03407; EC 2.7.13.3]
  cheB (KF947_07810): (GenBank) chemotaxis-specific protein-glutamate methyltransferase CheB [K03412; EC 3.1.1.61, 3.5.1.44]
  KF947_12185: chemotaxis response regulator protein-glutamate methylesterase [K03412; EC 3.1.1.61, 3.5.1.44]
  csrA (KF947_15325): carbon storage regulator [K03563]
  KF947_12175: PAS domain-containing protein [K03776]
  KF947_20455: DegQ family serine endoprotease [K04771; EC 3.4.21.107]
  KF947_12170: HAMP domain-containing protein [K05874]
  uraH (KF947_06155): (GenBank) hydroxyisourate hydrolase [K07127; EC 3.5.2.17]
  msrP (KF947_16115): methionine sulfoxide reductase catalytic subunit [K07147; EC 1.8.-.-]
  phoR (KF947_11100): (GenBank) phosphate regulon sensor histidine kinase PhoR [K07636; EC 2.7.13.3]
  KF947_06605: HAMP domain-containing protein [K07639; EC 2.7.13.3]
  KF947_05865: HAMP domain-containing protein [K07642; EC 2.7.13.3]
  KF947_01165: sensor histidine kinase [K07645; EC 2.7.13.3]
  KF947_11355: sensor histidine kinase N-terminal domain-containing protein [K07645; EC 2.7.13.3]
  KF947_18795: sensor histidine kinase N-terminal domain-containing protein [K07645; EC 2.7.13.3]
  phoB (KF947_11105): two-component system, OmpR family, phosphate regulon response regulator PhoB [K07657]
  KF947_01170: response regulator transcription factor [K07666]
  KF947_01395: type IV pili methyl-accepting chemotaxis transducer N-terminal domain-containing protein [K07673; EC 2.7.13.3]
  KF947_20495: response regulator [K07678; EC 2.7.13.3]
  narL (KF947_01400): two-component system, NarL family, nitrate/nitrite response regulator NarL [K07684]
  uvrY (KF947_03185): two-component system, NarL family, invasion response regulator UvrY [K07689]
  glnL (KF947_12780): (GenBank) nitrogen regulation protein NR(II) [K07708; EC 2.7.13.3]
  ntrC (KF947_12785): two-component system, NtrC family, nitrogen regulation response regulator GlnG [K07712]
  KF947_10985: tripartite tricarboxylate transporter TctB family protein [K07794]
  KF947_08335: M15 family metallopeptidase [K08641; EC 3.4.13.22]
  KF947_11925: sensor histidine kinase [K10125; EC 2.7.13.3]
  KF947_05765: TRAP transporter substrate-binding protein [K11688]
  KF947_07440: TRAP transporter substrate-binding protein [K11688]
  KF947_07485: TRAP transporter substrate-binding protein [K11688]
  KF947_07575: TRAP transporter substrate-binding protein [K11688]
  KF947_08470: TRAP transporter substrate-binding protein [K11688]
  KF947_09640: TRAP transporter substrate-binding protein [K11688]
  dctP (KF947_10430): TRAP transporter substrate-binding protein DctP [K11688]
  dctP (KF947_15010): TRAP transporter substrate-binding protein DctP [K11688]
  KF947_15660: TRAP transporter substrate-binding protein [K11688]
  KF947_15750: sialic acid TRAP transporter substrate-binding protein SiaP [K11688]
  KF947_16600: TRAP transporter substrate-binding protein [K11688]
  KF947_17500: TRAP transporter substrate-binding protein [K11688]
  KF947_09120: TRAP transporter small permease [K11689]
  KF947_09600: TRAP transporter small permease [K11689]
  KF947_09680: TRAP transporter small permease [K11689]
  KF947_10390: TRAP transporter small permease [K11689]
  KF947_10715: TRAP transporter small permease [K11689]
  KF947_15755: TRAP transporter small permease [K11689]
  KF947_16805: TRAP transporter small permease [K11689]
  KF947_09045: TRAP transporter large permease subunit [K11690]
  KF947_15020: TRAP transporter large permease [K11690]
  KF947_15670: TRAP transporter large permease [K11690]
  KF947_01065: HAMP domain-containing histidine kinase [K15011; EC 2.7.13.3]
  msrQ (KF947_16110): methionine sulfoxide reductase heme-binding subunit [K17247]
  KF947_05910: hybrid sensor histidine kinase/response regulator [K20975; EC 2.7.13.3]
  KF947_20210: low molecular weight phosphotyrosine protein phosphatase [K25307; EC 3.1.3.48]
